Model Exported from COBRA Toolbox (emilpaulitz/PCM): Pentose phosphate pathway
Organism: an organism or community that the file does not name
10 reactions and 4 genes.

- H2O, water + Glucono-delta-lactone-6-phosphate + 0.00244887 prot_G01285 => H+, proton + 6-Phospho-D-gluconate in the chloroplast. 6-Phosphogluconolactonase (EC 3.1.1.31), encoded by ATCol_0_5G30430.
- Adenosine 5-triphosphate + H+, proton + D-Fructose 6-phosphate + 0.226403 prot_G00535 => Adenosine 5-diphosphate + Fructose 1,6-bisphosphate in the chloroplast. ATP:D-fructose-6-phosphate 1-phosphotransferase (EC 2.7.1.11), encoded by ATCol_0_2G28080.
- Adenosine 5-triphosphate + H+, proton + D-Fructose 6-phosphate + 0.226306 prot_G01220 => Adenosine 5-diphosphate + Fructose 1,6-bisphosphate in the chloroplast. ATP:D-fructose-6-phosphate 1-phosphotransferase (EC 2.7.1.11), encoded by ATCol_0_5G58700.
- 2 H+, proton + D-Ribose 5-phosphate + 0.0474518 prot_Q9SCY0 => alpha-D-Ribose 1-phosphate in the chloroplast. D-Ribose 1,5-phosphomutase (reversible) (EC 5.4.2.2), encoded by At5g51820.
- alpha-D-Ribose 1-phosphate + 0.0474518 prot_Q9SCY0 => 2 H+, proton + D-Ribose 5-phosphate in the chloroplast. D-Ribose 1,5-phosphomutase (EC 5.4.2.2), encoded by At5g51820.
- H2O, water + NADP+ + Glyceraldehyde 3-phosphate + 0.448643 prot_standard => NADPH + 2 H+, proton + 3-Phosphoglycerate in the chloroplast. D-glyceraldehyde 3-phosphate:NADP+ oxidoreductase (EC 1.2.1.9, 1.2.1.90), no gene assigned. Imported from aragem model, gpr from Uniprot
- beta-D-Glucose + NAD+ + 0.448643 prot_standard => NADH + H+, proton + D-Glucono-1,5-lactone in the chloroplast. beta-D-glucose:NAD+ 1-oxoreductase (EC 1.1.1.47), no gene assigned. Evidence and GPR from Uniprot or BRENDA
- H2O, water + D-Glucono-1,5-lactone + 0.448643 prot_standard => D-Gluconic acid in the chloroplast. D-glucono-1,5-lactone lactonohydrolase (EC 3.1.1.17), no gene assigned. Evidence and GPR from Uniprot or BRENDA
- Adenosine 5-triphosphate + D-Gluconic acid + 0.448643 prot_standard => Adenosine 5-diphosphate + 2 H+, proton + 6-Phospho-D-gluconate in the chloroplast. ATP:D-gluconate 6-phosphotransferase (EC 2.7.1.12), no gene assigned. Evidence and GPR from Uniprot or BRENDA
- NADP+ + beta-D-Glucose + 0.448643 prot_standard => NADPH + H+, proton + D-Glucono-1,5-lactone in the chloroplast. beta-D-glucose:NADP+ 1-oxoreductase (EC 1.1.1.47), no gene assigned. Evidence and GPR from Uniprot or BRENDA

Genes: ATCol_0_5G30430, ATCol_0_2G28080, ATCol_0_5G58700, At5g51820